One subsystem of . (ModelSEED/MicrobiomeNotebooks), a genome-scale metabolic model of Ruminococcus flavefaciens: 11 reactions and 13 genes.
The model file names no subsystems; reactions are grouped by the subsystem or pathway that their identifiers have in BiGG, VMH, KEGG or MetaCyc, so a group may be only a fragment of its pathway.

reaction | equation | compartment | EC | gene rule | PMID
5-Amino-2-oxopentanoate:2-oxoglutarate aminotransferase | 2-Oxoglutarate + L-histidinol-phosphate ⇌ L-Glutamate + imidazole acetol-phosphate | cytosol | 2.6.1.9 | KAAOMA_08045 | -
1-(5-phospho-D-ribosyl)-ATP:diphosphate phospho-alpha-D-ribosyl-transferase | ATP + PRPP → PPi + H+ + Phosphoribosyl-ATP | cytosol | 2.4.2.17 | KAAOMA_08060 or KAAOMA_08065 or KAAOMA_08060 | -
Phosphoribosyl-ATP pyrophosphohydrolase | H2O + Phosphoribosyl-ATP → PPi + 2 H+ + Phosphoribosyl-AMP | cytosol | 3.6.1.31 | KAAOMA_07975 | -
1-(5-phospho-D-ribosyl)-AMP 1,6-hydrolase | H2O + Phosphoribosyl-AMP ⇌ phosphoribosylformiminoaicar-phosphate | cytosol | 3.5.4.19 | KAAOMA_07980 | -
N-(5'-Phospho-D-ribosylformimino)-5-amino-1- (5''-phospho-D-ribosyl)-4-imidazolecarboxamide ketol-isomerase | H+ + phosphoribosylformiminoaicar-phosphate ⇌ phosphoribulosylformimino-AICAR-phosphate | cytosol | 5.3.1.16 | KAAOMA_08010 | -
Imidazole-glycerol-3-phosphate synthase | L-Glutamine + phosphoribulosylformimino-AICAR-phosphate → L-Glutamate + 2 H+ + D-erythro-imidazol-glycerol-phosphate + AICAR | cytosol | 2.4.2.-, 4.1.3.-, 4.3.2.10 | KAAOMA_08000 and KAAOMA_08000 and KAAOMA_08035 | -
D-erythro-1-(Imidazol-4-yl)glycerol 3-phosphate hydro-lyase | D-erythro-imidazol-glycerol-phosphate → H2O + imidazole acetol-phosphate | cytosol | 4.2.1.19 | KAAOMA_08040 | -
L-Histidinol-phosphate phosphohydrolase | H2O + L-histidinol-phosphate → Phosphate + L-Histidinol | cytosol | 3.1.3.15 | KAAOMA_01795 or KAAOMA_06635 | -
L-Histidinol:NAD+ oxidoreductase | NAD + L-Histidinol ⇌ NADH + H+ + L-Histidinal | cytosol | 1.1.1.23 | KAAOMA_08055 | -
L-Histidinal:NAD+ oxidoreductase | H2O + NAD + L-Histidinal → NADH + 2 H+ + L-Histidine | cytosol | 1.1.1.23 | KAAOMA_08055 | -
4-imidazolone-5-propanoate amidohydrolase | H2O + H+ + 4-Imidazolone-5-propanoate → N-Formimino-L-glutamate | cytosol | 3.5.2.7 | KAAOMA_14345 | -

Subsystem: Histidine metabolism